One subsystem of Stanieria-Cyanosphaera (paromita98/RECONSTRUCTION-OF-GENOME-SCALE-METABOLIC-MODEL), a genome-scale metabolic model of Stanieria cyanosphaera: 8 reactions and 3 genes.

1. 4-hydroxybenzaldehyde:NAD+ oxidoreductase, EC 1.2.1.28
   H2O + NAD + p-Hydroxybenzaldehyde <-> 2 H+ + NADH + 4-Hydroxybenzoate  (cytosol)
   Genes: NC_019748_1_2866411_2867820

2. Benzaldehyde:NAD+ oxidoreductase, EC 1.2.1.28
   H2O + NAD + Benzaldehyde <-> 2 H+ + NADH + Benzoate  (cytosol)
   Genes: NC_019748_1_2866411_2867820

3. Phenylethylalcohol:NAD+ oxidoreductase, EC 1.1.1.1
   NAD + 2-phenylethanol <-> H+ + NADH + alpha-Tolualdehyde  (cytosol)
   Genes: NC_019748_1_3754520_3757081 or NC_019748_1_3991164_3990058

4. 4-Hydroxyphenylethanol:NAD+ oxidoreductase, EC 1.1.1.1
   NAD + Tyrosol <-> H+ + NADH + 4-Hydroxyphenylacetaldehyde  (cytosol)
   Genes: NC_019748_1_3754520_3757081 or NC_019748_1_3991164_3990058

5. p-Methylbenzaldehyde:NADP+ oxidoreductase, EC 1.2.1.28
   H2O + NADP + p-Tolualdehyde <-> 2 H+ + NADPH + Toluate  (cytosol)
   Genes: NC_019748_1_2866411_2867820

6. rxn03934, EC 1.2.1.28
   H2O + NADP + o-Tolualdehyde <-> 2 H+ + NADPH + o-Toluate  (cytosol)
   Genes: NC_019748_1_2866411_2867820

7. rxn03935, EC 1.2.1.28
   H2O + NADP + m-Tolualdehyde <-> 2 H+ + NADPH + m-toluate  (cytosol)
   Genes: NC_019748_1_2866411_2867820

8. 3-hydroxybenzaldehyde:NAD+ oxidoreductase, EC 1.2.1.28
   H2O + NAD + 3-Hydroxybenzaldehyde <-> 2 H+ + NADH + 3-Hydroxybenzoate  (cytosol)
   Genes: NC_019748_1_2866411_2867820

Genes: NC_019748_1_2866411_2867820, NC_019748_1_3754520_3757081, NC_019748_1_3991164_3990058

Subsystem: toluene degradation to benzoate